A KEGG organism pathway
Organism: Enterobacter sp. SES19 (Prokaryotes > Bacteria > Enterobacteria > Enterobacter)
The steps and any description are KEGG's general ones. This genome's genes are matched to them by orthology.
Only part of this genome's gene assignments is listed here.

Reaction sequence 1 (genes listed for only part of it)
(1) L-Valine <=> 3-Methyl-2-oxobutanoic acid. L-Valine + 2-Oxoglutarate <=> 3-Methyl-2-oxobutanoic acid + L-Glutamate (R01214, EC 2.6.1.42). Catalysed by branched-chain amino acid aminotransferase: ilvE (GXP72_22070).
(2) 3-Methyl-2-oxobutanoic acid => 2-Dehydropantoate. 5,10-Methylenetetrahydrofolate + 3-Methyl-2-oxobutanoic acid + H2O <=> Tetrahydrofolate + 2-Dehydropantoate (R01226, EC 2.1.2.11). Catalysed by 3-methyl-2-oxobutanoate hydroxymethyltransferase: panB (GXP72_03935).
(3) 2-Dehydropantoate <=> (R)-Pantoate. Reaction R02472.
(4) New starting compound: L-Aspartate => beta-Alanine. L-Aspartate <=> beta-Alanine + CO2 (R00489, EC 4.1.1.11). Catalysed by aspartate 1-decarboxylase: panD (GXP72_03925).
(5) (R)-Pantoate + beta-Alanine => Pantothenate. ATP + (R)-Pantoate + beta-Alanine <=> AMP + Diphosphate + Pantothenate (R02473, EC 6.3.2.1). Catalysed by pantoate--beta-alanine ligase: panC (GXP72_03930).

Reaction sequence 2 (genes listed for only part of it)
(1) Pantothenate => D-4'-Phosphopantothenate. ATP + Pantothenate <=> ADP + D-4'-Phosphopantothenate (R03018, EC 2.7.1.33). Catalysed by type I pantothenate kinase: coaA (GXP72_01110).
(2) D-4'-Phosphopantothenate => (R)-4'-Phosphopantothenoyl-L-cysteine. Reaction R04230 or R04231.
(3) (R)-4'-Phosphopantothenoyl-L-cysteine => Pantetheine 4'-phosphate. Reaction R03269.
(4) Pantetheine 4'-phosphate <=> Dephospho-CoA. ATP + Pantetheine 4'-phosphate <=> Diphosphate + Dephospho-CoA (R03035, EC 2.7.7.3). Catalysed by pantetheine-phosphate adenylyltransferase: coaD (GXP72_00645).
(5) Dephospho-CoA => CoA. ATP + Dephospho-CoA <=> ADP + CoA (R00130, EC 2.7.1.24). Catalysed by dephospho-CoA kinase: coaE (GXP72_03735).

Further reactions
* Pantetheine 4'-phosphate <=> Dephospho-CoA. Dephospho-CoA + H2O <=> Pantetheine 4'-phosphate + AMP (R03036, EC 3.6.1.9). Catalysed by nucleoside triphosphate diphosphatase: mazG (GXP72_18345).
* CoA + Apo-[acyl-carrier protein] => Acyl-carrier protein + Adenosine 3',5'-bisphosphate. CoA + Apo-[acyl-carrier protein] <=> Adenosine 3',5'-bisphosphate + Acyl-carrier protein (R01625, EC 2.7.8.-). Catalysed by 4'-phosphopantetheinyl transferase: acpT (GXP72_21435).
* Acyl-carrier protein => Pantetheine 4'-phosphate + Apo-[acyl-carrier protein]. Acyl-carrier protein + H2O <=> Pantetheine 4'-phosphate + Apo-[acyl-carrier protein] (R01623, EC 3.1.4.14). Catalysed by acyl carrier protein phosphodiesterase: acpH (GXP72_04830).
* Pyruvate => (S)-2-Acetolactate. (S)-2-Acetolactate + CO2 <=> 2 Pyruvate (R00226, EC 2.2.1.6). Catalysed by acetolactate synthase I/III small subunit: ilvN (GXP72_00365), ilvN (GXP72_03620); acetolactate synthase II small subunit: ilvM (GXP72_22075).
* (S)-2-Acetolactate => (R)-2,3-Dihydroxy-3-methylbutanoate. (R)-2,3-Dihydroxy-3-methylbutanoate + NADP+ <=> (S)-2-Acetolactate + NADPH + H+ (R04439, EC 1.1.1.86). Catalysed by ketol-acid reductoisomerase: ilvC (GXP72_22050).
* (R)-2,3-Dihydroxy-3-methylbutanoate => 3-Methyl-2-oxobutanoic acid. (R)-2,3-Dihydroxy-3-methylbutanoate <=> 3-Methyl-2-oxobutanoic acid + H2O (R04441, EC 4.2.1.9). Catalysed by dihydroxy-acid dehydratase: ilvD (GXP72_22065).
* Pantetheine => Pantetheine 4'-phosphate. ATP + Pantetheine <=> ADP + Pantetheine 4'-phosphate (R02971, EC 2.7.1.33). Catalysed by type I pantothenate kinase: coaA.
* N-((R)-Pantothenoyl)-L-cysteine => (R)-4'-Phosphopantothenoyl-L-cysteine. ATP + N-((R)-Pantothenoyl)-L-cysteine <=> ADP + (R)-4'-Phosphopantothenoyl-L-cysteine (R04391, EC 2.7.1.33). Catalysed by type I pantothenate kinase: coaA.

Name of this pathway: Pantothenate and CoA biosynthesis - Enterobacter sp. SES19
KEGG pathway ente00770
Class: Metabolism > Metabolism of cofactors and vitamins

Modules complete in this genome
* Valine/isoleucine biosynthesis, pyruvate => valine / 2-oxobutanoate => isoleucine (M00019)
* Pantothenate biosynthesis, valine/L-aspartate => pantothenate (M00119)
* Coenzyme A biosynthesis, pantothenate => CoA (M00120)
